Generated by homology with MetaCyc database (JunGeng/Microbiota-D3): poly(ribitol phosphate) wall teichoic acid biosynthesis II (S. aureus)
Organism: Segatella copri DSM 18205
3 reactions and 3 genes.

- di-trans,octa-cis-undecaprenyl phosphate + UDP-N-acetyl-alpha-D-glucosamine -> N-acetyl-alpha-D-glucosaminyldiphospho-ditrans,octacis-undecaprenol + UMP in the system. undecaprenyl-phosphate N-acetylglucosaminyl 1-phosphate transferase;UDP-N-acetylglucosaminemdashundecaprenyl-phosphate N-acetylglucosaminephosphotransferase (EC 2.7.8.33), encoded by LK433_RS10675. Rhea 28091; KEGG R08856.
- D-ribitol 5-phosphate + CTP + H+ -> CDP-ribitol + diphosphate in the system. ribitol-5-phosphate cytidylyltransferase;D-ribitol-5-phosphate cytidylyltransferase (EC 2.7.7.40), encoded by LK433_RS03470. Rhea 12456; KEGG R02921.
- Gro-P-ManNAc-GlcNAc-PP-undecaprenol + CDP-glycerol -> CMP + Gro-P-Gro-P-ManNAc-GlcNAc-PP-undecaprenol + H+ in the system. teichoic acid glycerol-phosphate transferase (EC 2.7.8.45), encoded by LK433_RS14480. Rhea 50881.

Genes: LK433_RS10675, LK433_RS03470, LK433_RS14480